A KEGG organism pathway
Organism: Clostridioides difficile R20291 (Prokaryotes > Bacteria > Clostridia > Clostridioides)
Derived from the reference map by orthology, which does not show that the pathway is active here.

Reaction sequence 1
(1) 3-Methyl-2-oxobutanoic acid + Acetyl-CoA => alpha-Isopropylmalate. alpha-Isopropylmalate + CoA <=> Acetyl-CoA + 3-Methyl-2-oxobutanoic acid + H2O (R01213, EC 2.3.3.13). Catalysed by 2-isopropylmalate synthase: leuA (CDR20291_0842).
(2) alpha-Isopropylmalate <=> (2R,3S)-3-Isopropylmalate. alpha-Isopropylmalate <=> 2-Isopropylmaleate + H2O (R03968, EC 4.2.1.33). Catalysed by 3-isopropylmalate/(R)-2-methylmalate dehydratase large subunit: leuC (CDR20291_0843); 3-isopropylmalate/(R)-2-methylmalate dehydratase small subunit: leuD (CDR20291_0844). Then: (2R,3S)-3-Isopropylmalate <=> 2-Isopropylmaleate + H2O (R04001, EC 4.2.1.33). Catalysed by 3-isopropylmalate/(R)-2-methylmalate dehydratase large subunit: leuC; 3-isopropylmalate/(R)-2-methylmalate dehydratase small subunit: leuD.
(3) (2R,3S)-3-Isopropylmalate => 4-Methyl-2-oxopentanoate. (2R,3S)-3-Isopropylmalate + NAD+ <=> (2S)-2-Isopropyl-3-oxosuccinate + NADH + H+ (R04426, EC 1.1.1.85). Catalysed by 3-isopropylmalate dehydrogenase: leuB (CDR20291_0845). Then: 4-Methyl-2-oxopentanoate + CO2 <=> (2S)-2-Isopropyl-3-oxosuccinate (R01652). Non-enzymatic.

Reaction sequence 2 (genes listed for only part of it)
(1) Pyruvate => (S)-2-Acetolactate. (S)-2-Acetolactate + CO2 <=> 2 Pyruvate (R00226, EC 2.2.1.6). Catalysed by acetolactate synthase I/II/III large subunit: ilvB (CDR20291_1414).
(2) (S)-2-Acetolactate <=> 3-Hydroxy-3-methyl-2-oxobutanoic acid (R05071, EC 1.1.1.86). Catalysed by ketol-acid reductoisomerase: ilvC (CDR20291_1413).
(3) 3-Hydroxy-3-methyl-2-oxobutanoic acid <=> (R)-2,3-Dihydroxy-3-methylbutanoate. (R)-2,3-Dihydroxy-3-methylbutanoate + NADP+ <=> 3-Hydroxy-3-methyl-2-oxobutanoic acid + NADPH + H+ (R04440, EC 1.1.1.86). Catalysed by ketol-acid reductoisomerase: ilvC.
* Alternative to steps 2-3: (S)-2-Acetolactate => (R)-2,3-Dihydroxy-3-methylbutanoate. (R)-2,3-Dihydroxy-3-methylbutanoate + NADP+ <=> (S)-2-Acetolactate + NADPH + H+ (R04439, EC 1.1.1.86). Catalysed by ketol-acid reductoisomerase: ilvC.
(4) (R)-2,3-Dihydroxy-3-methylbutanoate => 3-Methyl-2-oxobutanoic acid. (R)-2,3-Dihydroxy-3-methylbutanoate <=> 3-Methyl-2-oxobutanoic acid + H2O (R04441, EC 4.2.1.9). Catalysed by dihydroxy-acid dehydratase: ilvD (CDR20291_1927).
(5) 3-Methyl-2-oxobutanoic acid => L-Valine. Reaction R01214. No gene is listed for this step.
(6) New starting compound: 2-Oxobutanoate => (S)-2-Aceto-2-hydroxybutanoate. Pyruvate + 2-Oxobutanoate <=> (S)-2-Aceto-2-hydroxybutanoate + CO2 (R08648, EC 2.2.1.6). Catalysed by acetolactate synthase I/II/III large subunit: ilvB.
(7) (S)-2-Aceto-2-hydroxybutanoate <=> (R)-3-Hydroxy-3-methyl-2-oxopentanoate (R05069, EC 1.1.1.86). Catalysed by ketol-acid reductoisomerase: ilvC.
(8) (R)-3-Hydroxy-3-methyl-2-oxopentanoate <=> (R)-2,3-Dihydroxy-3-methylpentanoate. (R)-2,3-Dihydroxy-3-methylpentanoate + NADP+ <=> (R)-3-Hydroxy-3-methyl-2-oxopentanoate + NADPH + H+ (R05068, EC 1.1.1.86). Catalysed by ketol-acid reductoisomerase: ilvC.
(9) (R)-2,3-Dihydroxy-3-methylpentanoate => (S)-3-Methyl-2-oxopentanoic acid. (R)-2,3-Dihydroxy-3-methylpentanoate <=> (S)-3-Methyl-2-oxopentanoic acid + H2O (R05070, EC 4.2.1.9). Catalysed by dihydroxy-acid dehydratase: ilvD.
(10) (S)-3-Methyl-2-oxopentanoic acid => L-Isoleucine. Reaction R02199. No gene is listed for this step.

Reaction sequence 3 (genes listed for only part of it)
(1) Pyruvate => (R)-2-Methylmalate. Reaction R07399. No gene is listed for this step.
(2) (R)-2-Methylmalate => 2-Methylmaleate. (R)-2-Methylmalate <=> 2-Methylmaleate + H2O (R03896, EC 4.2.1.35). Catalysed by 3-isopropylmalate/(R)-2-methylmalate dehydratase large subunit: leuC; 3-isopropylmalate/(R)-2-methylmalate dehydratase small subunit: leuD.
(3) 2-Methylmaleate => D-erythro-3-Methylmalate. 2-Methylmaleate + H2O <=> D-erythro-3-Methylmalate (R03898, EC 4.2.1.35). Catalysed by 3-isopropylmalate/(R)-2-methylmalate dehydratase large subunit: leuC; 3-isopropylmalate/(R)-2-methylmalate dehydratase small subunit: leuD.
(4) D-erythro-3-Methylmalate => 2-Oxobutanoate. 2-Oxobutanoate + CO2 + NADH + H+ <=> D-erythro-3-Methylmalate + NAD+ (R00994, EC 1.1.1.85). Catalysed by 3-isopropylmalate dehydrogenase: leuB.

Further reactions
* L-Threonine => 2-Oxobutanoate. L-Threonine <=> 2-Oxobutanoate + Ammonia (R00996, EC 4.3.1.19). Catalysed by threonine dehydratase: tdcB (CDR20291_2406).

This pathway is Valine, leucine and isoleucine biosynthesis - Clostridioides difficile R20291.
KEGG pathway cdl00290
Class: Metabolism > Amino acid metabolism

Modules complete in this genome
* Leucine biosynthesis, 2-oxoisovalerate => 2-oxoisocaproate (M00432)
